output_orthofinder_from_HS (PaulineGHG/aucomana): ethanolamine utilization
Organism: an organism or community that the file does not name
5 reactions and 10 genes.

1. propionate kinase
   ATP + acetate <-> ADP + acetyl phosphate  (cytosol)
   Genes: (c4530) or (c2838)

2. phosphate acetyltransferase
   phosphate + acetyl-CoA <-> acetyl phosphate + CoA  (cytosol)
   Genes: (c2840) or (c2983)

3. alcohol dehydrogenase, iron-containing
   ethanol + NAD+ <-> acetaldehyde + NADH + H+  (cytosol)
   Genes: (c0465) or (c0687) or (c1705) or (c4410)

4. acetaldehyde dehydrogenase
   acetaldehyde + CoA + NAD+ <-> acetyl-CoA + NADH + H+  (cytosol)
   Genes: c1705

5. ethanolamine ammonia-lyase
   ethanolamine -> acetaldehyde + ammonium  (cytosol)
   Genes: (c2975) or (c2974)

Genes: c1705, c4530, c2838, c0465, c0687, c4410, c2975, c2974, c2840, c2983